One subsystem of NT5045 (franciscozorrilla/melanie_screen_GEMs), a genome-scale metabolic model of an organism or community that the file does not name: 4 reactions and 3 genes.
The model file names no subsystems; reactions are grouped by the subsystem or pathway that their identifiers have in BiGG, VMH, KEGG or MetaCyc, so a group may be only a fragment of its pathway.

1. Ferredoxin NADH linked hydrogenase
   3 H+ + Nicotinamide adenine dinucleotide - reduced + Ferredoxin (reduced form 4:2) => 2 H2 + Nicotinamide adenine dinucleotide + Ferredoxin (oxidized form 4:2)  (cytosol)
   Genes: NZ_NNSR01000069_1_71

2. Ferredoxin NADPH linked hydrogenase
   2 H2 + Nicotinamide adenine dinucleotide phosphate + Ferredoxin (oxidized form 4:2) <=> 3 H+ + Nicotinamide adenine dinucleotide phosphate - reduced + Ferredoxin (reduced form 4:2)  (cytosol)
   Genes: NZ_NNSR01000069_1_71

3. Rubredoxin oxidoreductase
   Nicotinamide adenine dinucleotide - reduced + 2 Rubredoxin oxidized => H+ + Nicotinamide adenine dinucleotide + 2 Rubredoxin reduced  (cytosol)
   Genes: NZ_NNSR01000070_1_23 or NZ_NNSR01000070_1_24

4. Rubredoxin oxygen reductase
   4 H+ + O2 + 4 Rubredoxin reduced => 2 H2O + 4 Rubredoxin oxidized  (cytosol)
   Genes: NZ_NNSR01000070_1_23 or NZ_NNSR01000070_1_24

Genes: NZ_NNSR01000069_1_71, NZ_NNSR01000070_1_23, NZ_NNSR01000070_1_24

Subsystem: Energy Metabolism